Phenylalanine metabolism in Acinetobacter baylyi ADP1
Subsystem of Acinetobacter sp. ADP1 (ModelSEED/ProjectNotebooks), a genome-scale metabolic model of Acinetobacter baylyi ADP1. It holds 4 reactions and 8 genes.
The model file names no subsystems; reactions are grouped by the subsystem or pathway that their identifiers have in BiGG, VMH, KEGG or MetaCyc, so a group may be only a fragment of its pathway.

- H2O + 2-Phenylacetamide + H+ <=> PACT + NH3 in the cytosol. 2-phenylacetamide amidohydrolase (EC 3.5.1.4), encoded by peg_3024.
- (3S)-3-Hydroxyadipyl-CoA + NAD <=> 3-Oxoadipyl-CoA + NADH + H+ in the cytosol. (S)-3-hydroxyacyl-CoA:NAD+ oxidoreductase (EC 1.1.1.157, 1.1.1.35), encoded by peg_2713 or peg_812 or peg_1617.
- Acetyl-CoA + Succinyl-CoA <=> 3-Oxoadipyl-CoA + CoA in the cytosol. Succinyl-CoA:acetyl-CoA C-acyltransferase (EC 2.3.1.-, 2.3.1.16, 2.3.1.174), encoded by peg_866 or peg_1632 or peg_1616.
- L-Phenylalanine + 2-Oxoglutarate <=> L-Glutamate + Phenylpyruvate in the cytosol. L-Phenylalanine:2-oxoglutarate aminotransferase (EC 2.6.1.1, 2.6.1.5, 2.6.1.57), encoded by peg_362.